One subsystem of 712531.0 (lanl/friendlyNets), a genome-scale metabolic model of Selenomonas sp. oral taxon 137: 18 reactions and 18 genes.
The model file names no subsystems; reactions are grouped by the subsystem or pathway that their identifiers have in BiGG, VMH, KEGG or MetaCyc, so a group may be only a fragment of its pathway.

- H2O + Phosphoenolpyruvate + D-Arabinose5-phosphate -> 3-Deoxy-D-manno-octulosonate8-phosphate + Phosphate in the cytosol. phosphoenolpyruvate:D-arabinose-5-phosphate C-(1-carboxyvinyl)transferase (phosphate-hydrolysing, 2-carboxy-2-oxoethyl-forming) (EC 2.5.1.55, 4.1.2.16), encoded by EFR41532.1.
- H2O + 3-Deoxy-D-manno-octulosonate8-phosphate -> KDO + Phosphate in the cytosol. 3-Deoxy-D-manno-octulosonate-8-phosphate 8-phosphohydrolase (EC 3.1.3.45), encoded by EFR41798.1 or EFR41774.1.
- CTP + KDO -> CMP-KDO + PPi + H+ in the cytosol. CTP:3-deoxy-D-manno-octulosonate cytidylyltransferase (EC 2.7.7.38), encoded by EFR41772.1.
- KDO-lipid IV(A) + CMP-KDO <-> CMP + H+ + kdo2-lipid iva in the cytosol. CMP-3-deoxy-D-manno-oct-2-ulosonate:(KDO)-lipid IVA 3-deoxy-D-manno-oct-2-ulosonate transferase (EC 2.4.99.13), encoded by EFR41368.1.
- kdo2-lipid iva + Dodecanoyl-ACP -> Lauroyl-KDO2-lipid IV(A) + ACP in the cytosol. Endotoxin Synthesis (lauroyl transferase) (EC 2.3.1.-, 2.3.1.241), encoded by EFR41789.1 or EFR41411.1.
- CMP-KDO + Lipid IV(A) <-> CMP + H+ + KDO-lipid IV(A) in the cytosol. CMP-3-deoxy-D-manno-oct-2-ulosonate:lipid IVA 3-deoxy-D-manno-oct-2-ulosonate transferase (EC 2.4.99.12), encoded by EFR41368.1.
- Sedoheptulose7-phosphate <-> D-Glycero-D-manno-heptose7-phosphate in the cytosol. D-glycero-beta-D-manno-heptose-7-phosphate aldose-ketose-isomerase (EC 5.3.1.28), encoded by EFR42070.1.
- D-Glycero-D-manno-heptose7-phosphate + ATP -> D-Glycero-D-manno-heptose1-7-bisphosphate + ADP + H+ in the cytosol. ATP:D-glycero-beta-D-manno-heptose 7-phosphate 1-phosphotransferase (EC 2.7.1.167), encoded by EFR41573.1 or EFR41683.1 or EFR41573.1 or EFR41683.1.
- H2O + D-Glycero-D-manno-heptose1-7-bisphosphate -> D-Glycero-D-manno-heptose1-phosphate + Phosphate in the cytosol. D-glycero-beta-D-manno-heptose 1,7-bisphosphate 7-phosphohydrolase (EC 3.1.3.82), encoded by EFR41560.1.
- ATP + D-Glycero-D-manno-heptose1-phosphate -> ADP-D-glycero-D-manno-heptose + PPi in the cytosol. ATP:D-glycero-beta-D-manno-heptose 1-phosphate adenylyltransferase (EC 2.7.7.70), encoded by EFR41573.1 or EFR41683.1 or EFR41573.1 or EFR41683.1.
- ADP-D-glycero-D-manno-heptose <-> ADP-L-glycero-D-manno-heptose in the cytosol. ADP-D-glycero-D-manno-heptose 6-epimerase (EC 5.1.3.20), encoded by EFR41639.1.
- UDP-N-acetylglucosamine + H+ + HMA -> UDP-3-O-(beta-hydroxymyristoyl)-N-acetylglucosamine + ACP in the cytosol. (R)-3-Hydroxytetradecanoly-[acyl-carrier-protein]:UDP-N-acetyl-glucosamine 3-O-(3-hydroxytetradecanoyl)transferase (EC 2.3.1.129), encoded by EFR40561.1 or EFR41723.1.
- UDP-3-O-(beta-hydroxymyristoyl)-N-acetylglucosamine + H2O <-> Acetate + UDP-3-O-(beta-hydroxymyristoyl)-D-glucosamine in the cytosol. UDP-3-O-[(3R)-3-hydroxymyristoyl]-N-acetylglucosamine amidohydrolase (EC 3.5.1.108), encoded by EFR41467.1.
- UDP-3-O-(beta-hydroxymyristoyl)-D-glucosamine + HMA -> UDP-2,3-bis(3-hydroxytetradecanoyl)glucosamine + ACP in the cytosol. (3R)-3-hydroxymyristoyl-[acyl-carrier protein]:UDP-3-O-[(3R)-3-hydroxymyristoyl]-alpha-D-glucosamine N-acetyltransferase (EC 2.3.1.191), encoded by EFR41512.1.
- UDP-2,3-bis(3-hydroxytetradecanoyl)glucosamine + Lipid X <-> UDP + Lipid A disaccharide in the cytosol. UDP-2,3-bis(3-hydroxytetradecanoyl)glucosamine:2,3-bis-(3-hydroxytetradecanoyl)-alpha-D-glucosaminyl-1-phosphate 2,3-bis(3-hydroxytetradecanoyl)-glucosaminyltransferase (EC 2.4.1.182), encoded by EFR41718.1.
- Lipid A disaccharide + ATP -> Lipid IV(A) + ADP + H+ in the cytosol. ATP:2,3,2',3'-tetrakis(3-hydroxytetradecanoyl)-D-glucosaminyl-beta-D-1,6-glucosaminyl-alpha-phosphate 4-O'-phosphotransferase (EC 2.7.1.130), encoded by EFR41368.1.
- H2O + UDP-2,3-bis(3-hydroxytetradecanoyl)glucosamine -> 2 H+ + UMP + Lipid X in the cytosol. UDP-2,3-bis[(3R)-3-hydroxymyristoyl]-alpha-D-glucosamine 2,3-bis[(3R)-3-hydroxymyristoyl]-beta-D-glucosaminyl 1-phosphate phosphohydrolase (EC 3.6.1.54), encoded by EFR41611.1.
- Sedoheptulose7-phosphate <-> (5R)-5-[(1R)-1-hydroxy-2-(phosphonatooxy)ethyl]-alpha-D-lyxopyranose in the cytosol. D-glycero-alpha-D-manno-heptose 7-phosphate aldose-ketose-isomerase (EC 5.3.1.28), encoded by EFR42070.1.

Genes: EFR41368.1, EFR41532.1, EFR41573.1, EFR41683.1, EFR41798.1, EFR41774.1, EFR41560.1, EFR41718.1, EFR41512.1, EFR42070.1, EFR41467.1, EFR41772.1, EFR41789.1, EFR41411.1, EFR40561.1, EFR41723.1, EFR41611.1, EFR41639.1

Subsystem: Lipopolysaccharide biosynthesis